Pathway: Carbon fixation in photosynthetic organisms - Clostridium pasteurianum BC1
KEGG pathway cpas00710
Organism: Clostridium pasteurianum BC1 (Prokaryotes > Bacteria > Clostridia > Clostridium)
Genes are placed on KEGG's reference pathway by orthology. The organism may not use every step.
Class: Metabolism > Energy metabolism

Reductive pentose phosphate cycle (Calvin cycle) (module M00165, partly present)
(1) CO2 + D-Ribulose 1,5-bisphosphate => 3-Phospho-D-glycerate. Reaction R00024. No gene is listed for this step.
(2) 3-Phospho-D-glycerate => 3-Phospho-D-glyceroyl phosphate. ATP + 3-Phospho-D-glycerate <=> ADP + 3-Phospho-D-glyceroyl phosphate (R01512, EC 2.7.2.3). Catalysed by phosphoglycerate kinase: Clopa_3635.
(3) 3-Phospho-D-glyceroyl phosphate => D-Glyceraldehyde 3-phosphate. D-Glyceraldehyde 3-phosphate + Orthophosphate + NAD+ <=> 3-Phospho-D-glyceroyl phosphate + NADH + H+ (R01061, EC 1.2.1.12). Catalysed by glyceraldehyde 3-phosphate dehydrogenase (phosphorylating): Clopa_3636.
(4) D-Glyceraldehyde 3-phosphate <=> Glycerone phosphate (R01015, EC 5.3.1.1). Catalysed by triosephosphate isomerase (TIM): Clopa_3634.
(5) D-Glyceraldehyde 3-phosphate + Glycerone phosphate => D-Fructose 1,6-bisphosphate. D-Fructose 1,6-bisphosphate <=> Glycerone phosphate + D-Glyceraldehyde 3-phosphate (R01068, EC 4.1.2.13). Catalysed by fructose-bisphosphate aldolase, class I: Clopa_3783; fructose-bisphosphate aldolase, class II: Clopa_1251.
(6) D-Fructose 1,6-bisphosphate => D-Fructose 6-phosphate. D-Fructose 1,6-bisphosphate + H2O <=> D-Fructose 6-phosphate + Orthophosphate (R00762, EC 3.1.3.11). Catalysed by fructose-1,6-bisphosphatase II: Clopa_1831; fructose-1,6-bisphosphatase III: Clopa_3420.
(7) D-Fructose 6-phosphate + D-Glyceraldehyde 3-phosphate <=> D-Erythrose 4-phosphate + D-Xylulose 5-phosphate (R01067, EC 2.2.1.1). Catalysed by transketolase: Clopa_0950, Clopa_0951, Clopa_3603, Clopa_3604, Clopa_4030, Clopa_4031, Clopa_4401.
(8) D-Erythrose 4-phosphate + Glycerone phosphate => Sedoheptulose 1,7-bisphosphate. Sedoheptulose 1,7-bisphosphate <=> Glycerone phosphate + D-Erythrose 4-phosphate (R01829, EC 4.1.2.13). Catalysed by fructose-bisphosphate aldolase, class I: Clopa_3783; fructose-bisphosphate aldolase, class II: Clopa_1251.
(9) From the product of step 7: D-Erythrose 4-phosphate + D-Fructose 6-phosphate => Sedoheptulose 7-phosphate + D-Glyceraldehyde 3-phosphate. Sedoheptulose 7-phosphate + D-Glyceraldehyde 3-phosphate <=> D-Erythrose 4-phosphate + D-Fructose 6-phosphate (R08575, EC 2.2.1.2). Catalysed by transaldolase: Clopa_4235.
(10) From the product of step 8: Sedoheptulose 1,7-bisphosphate => Sedoheptulose 7-phosphate. Reaction R01845. No gene is listed for this step.
(11) Sedoheptulose 7-phosphate + D-Glyceraldehyde 3-phosphate <=> D-Ribose 5-phosphate + D-Xylulose 5-phosphate (R01641, EC 2.2.1.1). Catalysed by transketolase: Clopa_0950, Clopa_0951, Clopa_3603, Clopa_3604, Clopa_4030, Clopa_4031, Clopa_4401.
(12) D-Ribose 5-phosphate <=> D-Ribulose 5-phosphate (R01056, EC 5.3.1.6). Catalysed by ribose 5-phosphate isomerase A: Clopa_3620; ribose 5-phosphate isomerase B: Clopa_0387, Clopa_3966, Clopa_4021, Clopa_0948.
(13) From the product of step 11: D-Xylulose 5-phosphate => D-Ribulose 5-phosphate. D-Ribulose 5-phosphate <=> D-Xylulose 5-phosphate (R01529, EC 5.1.3.1). Catalysed by ribulose-phosphate 3-epimerase: Clopa_2457, Clopa_4028.
(14) D-Ribulose 5-phosphate => D-Ribulose 1,5-bisphosphate. Reaction R01523. No gene is listed for this step.

Further reactions
* Pyruvate => Phosphoenolpyruvate. ATP + Pyruvate + Orthophosphate <=> AMP + Phosphoenolpyruvate + Diphosphate (R00206, EC 2.7.9.1). Catalysed by pyruvate, orthophosphate dikinase: Clopa_2212.
